stellatic acid biosynthesis in Limosilactobacillus vaginalis DSM 5837 = ATCC 49540
Subsystem of Generated by homology with MetaCyc database (JunGeng/Microbiota-D3), a genome-scale metabolic model of Limosilactobacillus vaginalis DSM 5837 = ATCC 49540. It holds 3 reactions and 1 gene.

1. geranyl pyrophosphate synthase;dimethylallyltransferase;geranylpyrophosphate synthase;geranyl diphosphate synthase;dimethylallyltranstransferase, EC 2.5.1.1
   dimethylallyl diphosphate + isopentenyl diphosphate => geranyl diphosphate + diphosphate  (system)
   Genes: WP_003717330.1
   Rhea 22408; KEGG R01658

2. farnesyl diphosphate synthase;omega,E,E-farnesyl diphosphate synthase;farnesyl pyrophosphate synthase, EC 2.5.1.10
   isopentenyl diphosphate + geranyl diphosphate => (2E,6E)-farnesyl diphosphate + diphosphate  (system)
   Genes: WP_003717330.1
   Rhea 19361; KEGG R02003

3. geranylgeranyl pyrophosphate synthase;geranylgeranyl diohosphate synthase;geranylgeranyl diphosphate synthase;omega,E,E,E-geranyl-geranyl diphosphate synthase;farnesyltranstransferase;fusicoccadiene synthase, EC 2.5.1.29
   isopentenyl diphosphate + (2E,6E)-farnesyl diphosphate => geranylgeranyl diphosphate + diphosphate  (system)
   Genes: WP_003717330.1
   Rhea 17654; KEGG R02061